# Phosphonate and phosphinate metabolism - Pseudomonas sp. KU43P
KEGG pathway pskp00440
Organism: Pseudomonas sp. KU43P (Prokaryotes > Bacteria > other Gammaproteobacteria > Pseudomonas)
Derived from the reference map by orthology, which does not show that the pathway is active here.
Only part of this genome's gene assignments is listed here.
Class: Metabolism > Metabolism of other amino acids

[Reactions]
- Phosphonoacetaldehyde => Acetaldehyde. Phosphonoacetaldehyde + H2O <=> Acetaldehyde + Orthophosphate (R00747, EC 3.11.1.1). Catalysed by phosphonoacetaldehyde hydrolase: phnX_1 (KU43P_17940), phnX_2 (KU43P_22570), phnX_3 (KU43P_29640).
- Phosphonoacetate => Acetate. Phosphonoacetate + H2O <=> Acetate + Orthophosphate (R00318, EC 3.11.1.2). Catalysed by phosphonoacetate hydrolase: phnA (KU43P_45690).
- 2-Aminoethylphosphonate => Phosphonoacetaldehyde. 2-Aminoethylphosphonate + Pyruvate <=> Phosphonoacetaldehyde + L-Alanine (R04152, EC 2.6.1.37). Catalysed by 2-aminoethylphosphonate-pyruvate transaminase: phnW_1 (KU43P_17950), phnW_2 (KU43P_29620).
